One subsystem of GCA_000828055.2 (dienerlab/2026_strain_course), a genome-scale metabolic model of an organism or community that the file does not name: 44 reactions and 33 genes.

1. 2,5-dioxopentanoate:NADP+ 5-oxidoreductase, EC 1.2.1.3
   H2O + NADP + 2,5-Dioxopentanoate <-> 2 H+ + NADPH + 2-Oxoglutarate  (cytosol)
   Genes: CP010523_2_1108 or CP010523_2_1277 or CP010523_2_1997 or CP010523_2_2298 or CP010523_2_2304 or CP010523_2_2598 or CP010523_2_2751 or CP010523_2_2806 or CP010523_2_3358 or CP010523_2_3364 or CP010523_2_3783 or CP010523_2_3837 or CP010523_2_4123 or CP010523_2_4440 or CP010523_2_4450 or CP010523_2_4470 or CP010523_2_4575

2. Ethanol:NAD+ oxidoreductase, EC 1.1.1.1
   NAD + Ethanol <-> H+ + NADH + Acetaldehyde  (cytosol)
   Genes: CP010523_2_1325 or CP010523_2_1997 or CP010523_2_2268 or CP010523_2_2275 or CP010523_2_2368 or CP010523_2_3166 or CP010523_2_4500 or CP010523_2_5005 or CP010523_2_615 or CP010523_2_944

3. Acetaldehyde:NAD+ oxidoreductase, EC 1.2.1.3
   H2O + NAD + Acetaldehyde -> 2 H+ + NADH + Acetate  (cytosol)
   Genes: CP010523_2_1108 or CP010523_2_1277 or CP010523_2_1997 or CP010523_2_2298 or CP010523_2_2304 or CP010523_2_2598 or CP010523_2_2751 or CP010523_2_2806 or CP010523_2_3358 or CP010523_2_3364 or CP010523_2_3783 or CP010523_2_3837 or CP010523_2_4123 or CP010523_2_4450 or CP010523_2_4470 or CP010523_2_4575

4. Acetate:CoA ligase (AMP-forming), EC 6.2.1.1
   ATP + CoA + Acetate -> PPi + H+ + AMP + Acetyl-CoA  (cytosol)
   Genes: CP010523_2_4761

5. ATP:acetate adenylyltransferase, EC 6.2.1.1
   ATP + Acetate -> PPi + Acetyl adenylate  (cytosol)
   Genes: CP010523_2_4761

6. acetyl adenylate:CoA acetyltransferase, EC 6.2.1.1
   CoA + Acetyl adenylate -> H+ + AMP + Acetyl-CoA  (cytosol)
   Genes: CP010523_2_4761

7. 3-aminopropanal:NAD+ oxidoreductase, EC 1.2.1.3
   2 H+ + NADH + beta-Alanine <-> H2O + NAD + 3-Aminopropanal  (cytosol)
   Genes: CP010523_2_1108 or CP010523_2_1277 or CP010523_2_1997 or CP010523_2_2298 or CP010523_2_2304 or CP010523_2_2598 or CP010523_2_2751 or CP010523_2_2806 or CP010523_2_3358 or CP010523_2_3364 or CP010523_2_3783 or CP010523_2_3837 or CP010523_2_4123 or CP010523_2_4450 or CP010523_2_4470 or CP010523_2_4575

8. Glycerol:NAD+ oxidoreductase, EC 1.1.1.1
   NAD + Glycerol <-> H+ + NADH + D-Glyceraldehyde  (cytosol)
   Genes: CP010523_2_1325 or CP010523_2_1365 or CP010523_2_1997 or CP010523_2_2268 or CP010523_2_2275 or CP010523_2_2368 or CP010523_2_2886 or CP010523_2_3083 or CP010523_2_3166 or CP010523_2_3529 or CP010523_2_4158 or CP010523_2_4500 or CP010523_2_5005 or CP010523_2_615 or CP010523_2_696 or CP010523_2_944

9. D-Glyceraldehyde:NAD+ oxidoreductase, EC 1.2.1.3
   H2O + NAD + D-Glyceraldehyde -> 2 H+ + NADH + Glycerate  (cytosol)
   Genes: CP010523_2_1108 or CP010523_2_1277 or CP010523_2_1997 or CP010523_2_2298 or CP010523_2_2304 or CP010523_2_2598 or CP010523_2_2751 or CP010523_2_2806 or CP010523_2_3358 or CP010523_2_3364 or CP010523_2_3783 or CP010523_2_3837 or CP010523_2_4123 or CP010523_2_4450 or CP010523_2_4470 or CP010523_2_4575

10. 4-Aminobutyraldehyde:NAD+ oxidoreductase, EC 1.2.1.3
   H2O + NADP + 4-Aminobutanal -> 2 H+ + NADPH + GABA  (cytosol)
   Genes: CP010523_2_1108 or CP010523_2_1277 or CP010523_2_1997 or CP010523_2_2298 or CP010523_2_2304 or CP010523_2_2598 or CP010523_2_2751 or CP010523_2_2806 or CP010523_2_3358 or CP010523_2_3364 or CP010523_2_3783 or CP010523_2_3837 or CP010523_2_4123 or CP010523_2_4450 or CP010523_2_4470 or CP010523_2_4575

11. Retinol:NAD+ oxidoreductase, EC 1.1.1.1
   NAD + Retinol <-> H+ + NADH + Retinal  (cytosol)
   Genes: CP010523_2_1325 or CP010523_2_1997 or CP010523_2_2268 or CP010523_2_2275 or CP010523_2_2368 or CP010523_2_3166 or CP010523_2_4500 or CP010523_2_5005 or CP010523_2_615 or CP010523_2_944

12. (R)-Mevalonate:NAD+ oxidoreductase, EC 1.1.1.1
   NADH + Mevaldate -> NAD + Mevalonic acid  (cytosol)
   Genes: CP010523_2_1325 or CP010523_2_1997 or CP010523_2_2268 or CP010523_2_2275 or CP010523_2_2368 or CP010523_2_3166 or CP010523_2_4500 or CP010523_2_5005 or CP010523_2_615 or CP010523_2_944

13. Propane-1,3-diol:NAD+ 1-oxidoreductase, EC 1.1.1.1
   H+ + NADH + Propanal <-> NAD + Optal  (cytosol)
   Genes: CP010523_2_1325 or CP010523_2_1997 or CP010523_2_2268 or CP010523_2_2275 or CP010523_2_2368 or CP010523_2_3166 or CP010523_2_4500 or CP010523_2_5005 or CP010523_2_615 or CP010523_2_944

14. 4-aminobutanal:NAD+ 1-oxidoreductase, EC 1.2.1.3
   H2O + NAD + 4-Aminobutanal -> 2 H+ + NADH + GABA  (cytosol)
   Genes: CP010523_2_1108 or CP010523_2_1277 or CP010523_2_1997 or CP010523_2_2298 or CP010523_2_2304 or CP010523_2_2598 or CP010523_2_2751 or CP010523_2_2806 or CP010523_2_3358 or CP010523_2_3364 or CP010523_2_3783 or CP010523_2_3837 or CP010523_2_4123 or CP010523_2_4450 or CP010523_2_4470 or CP010523_2_4575

15. Phenylethylalcohol:NAD+ oxidoreductase, EC 1.1.1.1
   NAD + 2-phenylethanol <-> H+ + NADH + alpha-Tolualdehyde  (cytosol)
   Genes: CP010523_2_1325 or CP010523_2_1997 or CP010523_2_2268 or CP010523_2_2275 or CP010523_2_2368 or CP010523_2_3166 or CP010523_2_4500 or CP010523_2_5005 or CP010523_2_615 or CP010523_2_944

16. Indole-3-acetaldehyde:NAD+ oxidoreductase, EC 1.2.1.3
   H2O + NAD + Indoleacetaldehyde <-> 2 H+ + NADH + Indoleacetate  (cytosol)
   Genes: CP010523_2_1108 or CP010523_2_1277 or CP010523_2_1997 or CP010523_2_2298 or CP010523_2_2304 or CP010523_2_2598 or CP010523_2_2751 or CP010523_2_2806 or CP010523_2_3358 or CP010523_2_3364 or CP010523_2_3783 or CP010523_2_3837 or CP010523_2_4123 or CP010523_2_4450 or CP010523_2_4470 or CP010523_2_4575

17. 2-Propyn-1-al:NAD+ oxidoreductase, EC 1.2.1.3
   H2O + NAD + 2-Propyn-1-al <-> 2 H+ + NADH + Propynoate  (cytosol)
   Genes: CP010523_2_1108 or CP010523_2_1277 or CP010523_2_1997 or CP010523_2_2298 or CP010523_2_2304 or CP010523_2_2598 or CP010523_2_2751 or CP010523_2_2806 or CP010523_2_3358 or CP010523_2_3364 or CP010523_2_3783 or CP010523_2_3837 or CP010523_2_4123 or CP010523_2_4450 or CP010523_2_4470 or CP010523_2_4575

18. D-Glucuronolactone:NAD+ oxidoreductase, EC 1.2.1.3
   2 H2O + NAD + Glucurone -> 3 H+ + NADH + D-Glucarate  (cytosol)
   Genes: CP010523_2_1108 or CP010523_2_1277 or CP010523_2_1997 or CP010523_2_2298 or CP010523_2_2304 or CP010523_2_2598 or CP010523_2_2751 or CP010523_2_2806 or CP010523_2_3358 or CP010523_2_3364 or CP010523_2_3783 or CP010523_2_3837 or CP010523_2_4123 or CP010523_2_4450 or CP010523_2_4470 or CP010523_2_4575

19. 4-Trimethylammoniobutanal:NAD+ 1-oxidoreductase, EC 1.2.1.3
   H2O + NAD + 4-Trimethylammoniobutanal <-> 2 H+ + NADH + gamma-butyrobetaine  (cytosol)
   Genes: CP010523_2_1108 or CP010523_2_1277 or CP010523_2_1997 or CP010523_2_2298 or CP010523_2_2304 or CP010523_2_2598 or CP010523_2_2751 or CP010523_2_2806 or CP010523_2_3358 or CP010523_2_3364 or CP010523_2_3783 or CP010523_2_3837 or CP010523_2_4123 or CP010523_2_4450 or CP010523_2_4470 or CP010523_2_4575

20. 3,4-Dihydroxyphenylacetaldehyde:NAD+ oxidoreductase, EC 1.2.1.3
   H2O + NAD + Protocatechuatealdehyde <-> 2 H+ + NADH + Homoprotocatechuate  (cytosol)
   Genes: CP010523_2_1108 or CP010523_2_1277 or CP010523_2_1997 or CP010523_2_2298 or CP010523_2_2304 or CP010523_2_2598 or CP010523_2_2751 or CP010523_2_2806 or CP010523_2_3358 or CP010523_2_3364 or CP010523_2_3783 or CP010523_2_3837 or CP010523_2_4123 or CP010523_2_4450 or CP010523_2_4470 or CP010523_2_4575

21. (S)-Methylmalonate semialdehyde:NAD+ oxidoreductase, EC 1.2.1.3
   H2O + NAD + 3-Oxo-2-methylpropanoate <-> 2 H+ + NADH + Methylmalonate  (cytosol)
   Genes: CP010523_2_1108 or CP010523_2_1277 or CP010523_2_1997 or CP010523_2_2298 or CP010523_2_2304 or CP010523_2_2598 or CP010523_2_2751 or CP010523_2_2806 or CP010523_2_3358 or CP010523_2_3364 or CP010523_2_3783 or CP010523_2_3837 or CP010523_2_4123 or CP010523_2_4450 or CP010523_2_4470 or CP010523_2_4575

22. Imidazole acetaldehyde:NAD+ oxidoreductase, EC 1.2.1.3
   H2O + NAD + Imidazole acetaldehyde <-> 2 H+ + NADH + 4-Imidazoleacetate  (cytosol)
   Genes: CP010523_2_1108 or CP010523_2_1277 or CP010523_2_1997 or CP010523_2_2298 or CP010523_2_2304 or CP010523_2_2598 or CP010523_2_2751 or CP010523_2_2806 or CP010523_2_3358 or CP010523_2_3364 or CP010523_2_3783 or CP010523_2_3837 or CP010523_2_4123 or CP010523_2_4450 or CP010523_2_4470 or CP010523_2_4575

23. 4-Hydroxyphenylethanol:NAD+ oxidoreductase, EC 1.1.1.1
   NAD + Tyrosol <-> H+ + NADH + 4-Hydroxyphenylacetaldehyde  (cytosol)
   Genes: CP010523_2_1325 or CP010523_2_1997 or CP010523_2_2268 or CP010523_2_2275 or CP010523_2_2368 or CP010523_2_3166 or CP010523_2_4500 or CP010523_2_5005 or CP010523_2_615 or CP010523_2_944

24. rxn03282, EC 1.1.1.1
   NAD + 5beta-Cholestane-3alpha,7alpha,26-triol <-> H+ + NADH + 3alpha,7alpha-Dihydroxy-5beta-cholestan-26-al  (cytosol)
   Genes: CP010523_2_1325 or CP010523_2_1997 or CP010523_2_2268 or CP010523_2_2275 or CP010523_2_2368 or CP010523_2_3166 or CP010523_2_4500 or CP010523_2_5005 or CP010523_2_615 or CP010523_2_944

25. 3alpha,7alpha-Dihydroxy-5beta-cholestan-26-al:NAD+ oxidoreductase, EC 1.2.1.3
   H2O + NAD + 3alpha,7alpha-Dihydroxy-5beta-cholestan-26-al <-> 2 H+ + NADH + 3alpha,7alpha-Dihydroxy-5beta-cholestanate  (cytosol)
   Genes: CP010523_2_1108 or CP010523_2_1277 or CP010523_2_1997 or CP010523_2_2298 or CP010523_2_2304 or CP010523_2_2598 or CP010523_2_2751 or CP010523_2_2806 or CP010523_2_3358 or CP010523_2_3364 or CP010523_2_3783 or CP010523_2_3837 or CP010523_2_4123 or CP010523_2_4450 or CP010523_2_4470 or CP010523_2_4575

26. 3,4-Dihydroxyphenylethyleneglycol:NAD+ oxidoreductase, EC 1.1.1.1
   NAD + 3,4-Dihydroxyphenylethyleneglycol <-> H+ + NADH + 3,4-Dihydroxymandelaldehyde  (cytosol)
   Genes: CP010523_2_1325 or CP010523_2_1997 or CP010523_2_2268 or CP010523_2_2275 or CP010523_2_2368 or CP010523_2_3166 or CP010523_2_4500 or CP010523_2_5005 or CP010523_2_615 or CP010523_2_944

27. 3,4-Dihydroxymandelaldehyde:NAD+ oxidoreductase, EC 1.2.1.3
   H2O + NAD + 3,4-Dihydroxymandelaldehyde <-> 2 H+ + NADH + Dihydroxymandelic acid  (cytosol)
   Genes: CP010523_2_1108 or CP010523_2_1277 or CP010523_2_1997 or CP010523_2_2298 or CP010523_2_2304 or CP010523_2_2598 or CP010523_2_2751 or CP010523_2_2806 or CP010523_2_3358 or CP010523_2_3364 or CP010523_2_3783 or CP010523_2_3837 or CP010523_2_4123 or CP010523_2_4450 or CP010523_2_4470 or CP010523_2_4575

28. 3-Methoxy-4-hydroxyphenylglycolaldehyde:NAD+ oxidoreductase, EC 1.2.1.3
   H2O + NAD + 3-Methoxy-4-hydroxyphenylglycolaldehyde <-> 2 H+ + NADH + Vanillylmandelic acid  (cytosol)
   Genes: CP010523_2_1108 or CP010523_2_1277 or CP010523_2_1997 or CP010523_2_2298 or CP010523_2_2304 or CP010523_2_2598 or CP010523_2_2751 or CP010523_2_2806 or CP010523_2_3358 or CP010523_2_3364 or CP010523_2_3783 or CP010523_2_3837 or CP010523_2_4123 or CP010523_2_4450 or CP010523_2_4470 or CP010523_2_4575

29. 5-Hydroxyindoleacetaldehyde:NAD+ oxidoreductase, EC 1.2.1.3
   H2O + NAD + 5-Hydroxyindoleacetaldehyde <-> 2 H+ + NADH + 5-Hydroxyindoleacetate  (cytosol)
   Genes: CP010523_2_1108 or CP010523_2_1277 or CP010523_2_1997 or CP010523_2_2298 or CP010523_2_2304 or CP010523_2_2598 or CP010523_2_2751 or CP010523_2_2806 or CP010523_2_3358 or CP010523_2_3364 or CP010523_2_3783 or CP010523_2_3837 or CP010523_2_4123 or CP010523_2_4450 or CP010523_2_4470 or CP010523_2_4575

30. N4-Acetylaminobutanal:NAD+ oxidoreductase, EC 1.2.1.3
   H2O + NAD + N4-Acetylaminobutanal <-> 2 H+ + NADH + 4-Acetamidobutanoate  (cytosol)
   Genes: CP010523_2_1108 or CP010523_2_1277 or CP010523_2_1997 or CP010523_2_2298 or CP010523_2_2304 or CP010523_2_2598 or CP010523_2_2751 or CP010523_2_2806 or CP010523_2_3358 or CP010523_2_3364 or CP010523_2_3783 or CP010523_2_3837 or CP010523_2_4123 or CP010523_2_4450 or CP010523_2_4470 or CP010523_2_4575

31. Chloroacetaldehyde:NAD+ oxidoreductase, EC 1.2.1.3
   H2O + NAD + 2-Chloroethanal <-> 2 H+ + NADH + Chloroacetic acid  (cytosol)
   Genes: CP010523_2_1108 or CP010523_2_1277 or CP010523_2_1997 or CP010523_2_2298 or CP010523_2_2598 or CP010523_2_2751 or CP010523_2_2806 or CP010523_2_3358 or CP010523_2_3364 or CP010523_2_3783 or CP010523_2_3837 or CP010523_2_4123 or CP010523_2_4440 or CP010523_2_4450 or CP010523_2_4470

32. 3-Methylbutanol:NAD(P) oxidoreductase, EC 1.1.1.1
   NAD + Isoamyl alcohol <-> H+ + NADH + 3-Methylbutanal  (cytosol)
   Genes: CP010523_2_1325 or CP010523_2_1997 or CP010523_2_2268 or CP010523_2_2275 or CP010523_2_2368 or CP010523_2_3166 or CP010523_2_4500 or CP010523_2_5005 or CP010523_2_615 or CP010523_2_944

33. Aldehyde:NAD+ oxidoreductase, EC 1.2.1.3
   H2O + NAD + Perillaldehyde <-> 2 H+ + NADH + Perillic acid  (cytosol)
   Genes: CP010523_2_1108 or CP010523_2_1277 or CP010523_2_1997 or CP010523_2_2298 or CP010523_2_2304 or CP010523_2_2598 or CP010523_2_2751 or CP010523_2_2806 or CP010523_2_3358 or CP010523_2_3364 or CP010523_2_3783 or CP010523_2_3837 or CP010523_2_4123 or CP010523_2_4450 or CP010523_2_4470 or CP010523_2_4575

34. 1-hydroxymethylnaphthalene:NAD+ oxidoreductase, EC 1.1.1.1
   NAD + 1-Naphthalenemethanol <-> H+ + NADH + 1-Naphthaldehyde  (cytosol)
   Genes: CP010523_2_1325 or CP010523_2_1997 or CP010523_2_2268 or CP010523_2_2275 or CP010523_2_2368 or CP010523_2_3166 or CP010523_2_4500 or CP010523_2_5005 or CP010523_2_615 or CP010523_2_944

35. (2-naphthyl)methanol:NAD+ oxidoreductase, EC 1.1.1.1
   NAD + (2-Naphthyl)methanol <-> H+ + NADH + 2-Naphthaldehyde  (cytosol)
   Genes: CP010523_2_1325 or CP010523_2_1997 or CP010523_2_2268 or CP010523_2_2275 or CP010523_2_2368 or CP010523_2_3166 or CP010523_2_4500 or CP010523_2_5005 or CP010523_2_615 or CP010523_2_944

36. Trichloroethanol:NAD+ oxidoreductase, EC 1.1.1.1
   H+ + NADH + Chloral hydrate -> H2O + NAD + Trichloroethanol  (cytosol)
   Genes: CP010523_2_1325 or CP010523_2_1997 or CP010523_2_2268 or CP010523_2_2275 or CP010523_2_2368 or CP010523_2_3166 or CP010523_2_4500 or CP010523_2_5005 or CP010523_2_615 or CP010523_2_944

37. 1-octanal dehydrogenase (NAD+), EC 1.2.1.3
   H2O + NAD + octanal <-> 2 H+ + NADH + octanoate  (cytosol)
   Genes: CP010523_2_1108 or CP010523_2_1277 or CP010523_2_1997 or CP010523_2_2298 or CP010523_2_2304 or CP010523_2_2598 or CP010523_2_2751 or CP010523_2_2806 or CP010523_2_3358 or CP010523_2_3364 or CP010523_2_3783 or CP010523_2_3837 or CP010523_2_4123 or CP010523_2_4450 or CP010523_2_4470 or CP010523_2_4575

38. fatty aldehyde dehydrogenase, EC 1.2.1.3
   H2O + NAD + 1-Octanal <-> 2 H+ + NADH + octanoate  (cytosol)
   Genes: CP010523_2_1108 or CP010523_2_1277 or CP010523_2_1997 or CP010523_2_2298 or CP010523_2_2304 or CP010523_2_2598 or CP010523_2_2751 or CP010523_2_2806 or CP010523_2_3358 or CP010523_2_3364 or CP010523_2_3783 or CP010523_2_3837 or CP010523_2_4123 or CP010523_2_4450 or CP010523_2_4470 or CP010523_2_4575

39. alcophosphamide:NAD+ oxidoreductase, EC 1.1.1.1
   H+ + NADH + Aldophosphamide <-> NAD + Alcophosphamide  (cytosol)
   Genes: CP010523_2_1325 or CP010523_2_1997 or CP010523_2_2268 or CP010523_2_2275 or CP010523_2_2368 or CP010523_2_3166 or CP010523_2_4500 or CP010523_2_5005 or CP010523_2_615 or CP010523_2_944

40. 2-phenyl-1,3-propanediol monocarbamate:NAD+ oxidoreductase, EC 1.1.1.1
   NAD + 2-Phenyl-1,3-propanediol monocarbamate <-> H+ + NADH + 3-Carbamoyl-2-phenylpropionaldehyde  (cytosol)
   Genes: CP010523_2_1325 or CP010523_2_1997 or CP010523_2_2268 or CP010523_2_2275 or CP010523_2_2368 or CP010523_2_3166 or CP010523_2_4500 or CP010523_2_5005 or CP010523_2_615 or CP010523_2_944

41. 4-hydroxy-5-phenyltetrahydro-1,3-oxazin-2-one:NAD+ oxidoreductase, EC 1.1.1.1
   NAD + 4-Hydroxy-5-phenyltetrahydro-1,3-oxazin-2-one <-> H+ + NADH + 5-Phenyl-1,3-oxazinane-2,4-dione  (cytosol)
   Genes: CP010523_2_1325 or CP010523_2_1997 or CP010523_2_2268 or CP010523_2_2275 or CP010523_2_2368 or CP010523_2_3166 or CP010523_2_4500 or CP010523_2_5005 or CP010523_2_615 or CP010523_2_944

42. trans-3-Chloro-2-propene-1-ol:NAD+ oxidoreductase, EC 1.1.1.1
   NAD + trans-3-Chloro-2-propene-1-ol <-> H+ + NADH + 3-Chloroallyl aldehyde  (cytosol)
   Genes: CP010523_2_1325 or CP010523_2_1997 or CP010523_2_2268 or CP010523_2_2275 or CP010523_2_2368 or CP010523_2_3166 or CP010523_2_4500 or CP010523_2_5005 or CP010523_2_615 or CP010523_2_944

43. cis-3-Chloro-2-propene-1-ol:NAD+ oxidoreductase, EC 1.1.1.1
   NAD + cis-3-Chloro-2-propene-1-ol <-> H+ + NADH + cis-3-Chloroallyl aldehyde  (cytosol)
   Genes: CP010523_2_1325 or CP010523_2_1997 or CP010523_2_2268 or CP010523_2_2275 or CP010523_2_2368 or CP010523_2_3166 or CP010523_2_4500 or CP010523_2_5005 or CP010523_2_615 or CP010523_2_944

44. 3-Butyn-1-al:NAD+ oxidoreductase, EC 1.2.1.3
   H2O + NAD + 3-Butyn-1-al <-> 2 H+ + NADH + 3-Butynoate  (cytosol)
   Genes: CP010523_2_1108 or CP010523_2_1277 or CP010523_2_1997 or CP010523_2_2298 or CP010523_2_2304 or CP010523_2_2598 or CP010523_2_2751 or CP010523_2_2806 or CP010523_2_3358 or CP010523_2_3364 or CP010523_2_3783 or CP010523_2_3837 or CP010523_2_4123 or CP010523_2_4450 or CP010523_2_4470 or CP010523_2_4575

Genes: CP010523_2_4761, CP010523_2_1108, CP010523_2_1277, CP010523_2_1997, CP010523_2_2298, CP010523_2_2304, CP010523_2_2598, CP010523_2_2751, CP010523_2_2806, CP010523_2_3358, CP010523_2_3364, CP010523_2_3783, CP010523_2_3837, CP010523_2_4123, CP010523_2_4440, CP010523_2_4450, CP010523_2_4470, CP010523_2_4575, CP010523_2_1325, CP010523_2_2268, CP010523_2_2275, CP010523_2_2368, CP010523_2_3166, CP010523_2_4500, CP010523_2_5005, CP010523_2_615, CP010523_2_944, CP010523_2_1365, CP010523_2_2886, CP010523_2_3083, CP010523_2_3529, CP010523_2_4158, CP010523_2_696

Subsystem: ethanol degradation II